Path2Models BMID000000140217: Sulfur metabolism
Organism: Janthinobacterium sp. (strain Marseille)
14 reactions and 25 genes.
The model assigns no subsystems; reactions are grouped by the KEGG pathway of their KEGG reaction, so a group may be only a fragment of its pathway. Arrows are two-way because the pipeline did not curate directions.

1. O3-acetyl-L-serine:hydrogen-sulfide 2-amino-2-carboxyethyltransferase, EC 2.5.1.47, 2.5.1.49, 2.5.1.65, 4.2.99.8
   acetate + L-cysteine zwitterion <=> O-acetyl-L-serine zwitterion + hydrogen sulfide  (intracellular)
   Genes: mma_2663 or MetaCyc_GJ8U_2707_MONOMER

2. acetyl-CoA:L-serine O-acetyltransferase, EC 2.3.1.30
   CoA + O-acetyl-L-serine zwitterion <=> acetyl-CoA(4-) + L-serine  (intracellular)
   Genes: mma_0640 or mma_2113 or mma_2487 or MetaCyc_GJ8U_657_MONOMER or MetaCyc_GJ8U_2151_MONOMER or MetaCyc_GJ8U_2529_MONOMER

3. hydrogen-sulfide:NADP+ oxidoreductase, EC 1.8.1.2, 1.8.2.2
   3 H2O + 3 NADP(+) + hydrogen sulfide <=> 3 H(+) + 3 NADPH + HSO(3)(-)  (intracellular)
   Genes: mma_2452 or mma_3617 or MetaCyc_GJ8U_2493_MONOMER

4. Taurine, 2-oxoglutarate:O2 oxidoreductase (sulfite-forming), EC 1.14.11.17
   CO(2) + ammonioacetaldehyde + succinate(2-) + HSO(3)(-) <=> 2-oxoglutarate + taurine + dioxygen  (intracellular)
   Genes: mma_2486 or MetaCyc_GJ8U_2528_MONOMER

5. alkanesulfonate, reduced-FMN:oxygen oxidoreductase, EC 1.14.14.5
   2 H(+) + H2O + aldehyde + flavin mononucleotide + HSO(3)(-) <=> FMNH2 + dioxygen + an alkanesulfonate  (intracellular)
   Genes: MetaCyc_GJ8U_757_MONOMER or MetaCyc_GJ8U_1041_MONOMER

6. adenosine 3',5'-bisphosphate,sulfite:oxidized-thioredoxin oxidoreductase (3'-phosphoadenosine-5'-phosphosulfate -forming), EC 1.8.4.8
   H(+) + thioredoxin disulfide + adenosine 3',5'-bisphosphate + HSO(3)(-) <=> thioredoxin + 3'-phosphoadenosine-5'-phosphosulfate  (intracellular)
   Genes: mma_2454 or MetaCyc_GJ8U_2495_MONOMER

7. ATP:adenylylsulfate 3'-phosphotransferase, EC 2.7.1.25
   H(+) + 3'-phosphoadenosine-5'-phosphosulfate + ADP <=> adenosine 5'-phosphosulfate + ATP  (intracellular)
   Genes: mma_0523 or MetaCyc_GJ8U_533_MONOMER

8. ATP:sulfate adenylyltransferase, EC 2.7.7.4
   H(+) + ATP + sulfate <=> diphosphate(3-) + adenosine 5'-phosphosulfate  (intracellular)
   Genes: mma_2455 or mma_2456 or MetaCyc_GJ8U_2496_MONOMER or MetaCyc_GJ8U_2497_MONOMER

9. 3'-Phospho-5'-adenylyl sulfate 3'-phosphohydrolase, EC 3.1.3.7
   H2O + 3'-phosphoadenosine-5'-phosphosulfate <=> adenosine 5'-phosphosulfate + phosphate  (intracellular)
   Genes: mma_0523

10. ADP:sulfate adenylyltransferase, EC 2.7.7.5
   H(+) + sulfate + ADP <=> adenosine 5'-phosphosulfate + phosphate  (intracellular)
   Genes: mma_2455 or mma_2456

11. Adenylylsulfate sulfohydrolase, EC 3.6.2.1
   H2O + adenosine 5'-phosphosulfate <=> 2 H(+) + AMP + sulfate  (intracellular)
   Genes: mma_2455 or mma_2456

12. Hydrogen-sulfide:ferredoxin oxidoreductase, EC 1.8.7.1
   8 H(+) + 3 reduced ferredoxin + HSO(3)(-) <=> 3 oxidized ferredoxin + 3 H2O + hydrogen sulfide  (intracellular)
   Genes: mma_2452 or mma_3617

13. hydrogen-sulfide:acceptor oxidoreductase, EC 1.8.99.1
   3 H2O + hydrogen sulfide + an oxidized electron acceptor <=> 6 H(+) + AH2 + HSO(3)(-)  (intracellular)
   Genes: mma_2452 or mma_3617

14. thiosulfate:cyanide sulfurtranserase, EC 2.8.1.1
   H(+) + hydrogen cyanide + trioxidosulfanidosulfate(1-) <=> H(+) + isothiocyanic acid + HSO(3)(-)  (intracellular)
   Genes: MetaCyc_GJ8U_263_MONOMER or MetaCyc_GJ8U_333_MONOMER